One subsystem of Path2Models BMID000000141807, a genome-scale metabolic model of Methylobacterium sp. (strain 4-46): 9 reactions and 25 genes.
The model assigns no subsystems; reactions are grouped by the KEGG pathway of their KEGG reaction, so a group may be only a fragment of its pathway. Arrows are two-way because the pipeline did not curate directions.

reaction | equation | compartment | EC | gene rule | PMID
Homogentisate:oxygen 1,2-oxidoreductase (decyclizing) | H(+) + 4-maleylacetoacetate <-> homogentisate + dioxygen | intracellular | 1.13.11.5 | M446_2532 or MetaCyc_GI2I_2547_MONOMER | -
2-phenylacetamide hydro-lyase (nitrile-forming) | H2O + phenylacetonitrile <-> 2-phenylacetamide | intracellular | 4.2.1.84 | M446_6960 or M446_6961 | -
2-phenylacetamide amidohydrolase | H(+) + H2O + 2-phenylacetamide <-> H(+) + NH4(+) + phenylacetate | intracellular | 3.5.1.4 | M446_0555 or M446_0600 or M446_1681 | -
R05551 | H2O + acrylamide <-> acrylate + NH4(+) | intracellular | 3.5.1.4, 3.5.1.49 | M446_0555 or M446_0600 or M446_1681 or MetaCyc_GI2I_459_MONOMER or MetaCyc_GI2I_1692_MONOMER or MetaCyc_GI2I_2153_MONOMER or MetaCyc_GI2I_3187_MONOMER or MetaCyc_GI2I_4081_MONOMER or MetaCyc_GI2I_4663_MONOMER or MetaCyc_GI2I_4852_MONOMER or MetaCyc_GI2I_5096_MONOMER or MetaCyc_GI2I_560_MONOMER | -
Acrylonitrile aminohydrolase | H(+) + 2 H2O + acrylonitrile <-> H(+) + acrylate + NH4(+) | intracellular | 3.5.5.1, 3.5.5.5, 3.5.5.7 | - | -
R05508 | (S)-lactate + acetyl-CoA(4-) <-> lactoyl-CoA(4-) + acetate | intracellular | 2.8.3.1 | M446_0782 | -
acrylamide hydro-lyase | H2O + acrylonitrile <-> acrylamide | intracellular | 4.2.1.66, 4.2.1.84 | M446_6960 or M446_6961 or MetaCyc_GI2I_7043_MONOMER or MetaCyc_GI2I_7044_MONOMER | -
4-Maleylacetoacetate cis-trans-isomerase | 4-maleylacetoacetate <-> 4-fumarylacetoacetate(2-) | intracellular | 5.2.1.2 | - | -
4-fumarylacetoacetate fumarylhydrolase | H2O + 4-fumarylacetoacetate(2-) <-> H(+) + acetoacetate + fumarate(2-) | intracellular | 3.7.1.2 | M446_2533 or M446_2715 or MetaCyc_GI2I_2736_MONOMER or MetaCyc_GI2I_5057_MONOMER or MetaCyc_GI2I_5259_MONOMER or MetaCyc_GI2I_2548_MONOMER | -

Subsystem: Styrene degradation